Pathway: Degradation of aromatic compounds - Yersinia hibernica LC20
KEGG pathway yel01220
Organism: Yersinia hibernica LC20 (Prokaryotes > Bacteria > Enterobacteria > Yersinia)
The steps and any description are KEGG's general ones. This genome's genes are matched to them by orthology.
Only part of this genome's gene assignments is listed here.
Class: Pathway map

Microorganisms are known to be capable of degrading diverse chemical substances including man-made chemicals in the environment that are mostly aromatic compounds. This diagram illustrates combination patterns of reaction modules for biodegradation of aromatic compounds, consisting of three main types of ring dihydroxylation modules, followed by meta- or ortho-cleavage modules, together with an optional preprocessing module for converting methyl group to carboxyl group on the aromatic ring.

Reactions:
- 2-Hydroxymuconate <=> gamma-Oxalocrotonate (R03966, EC 5.3.2.6). Catalysed by 4-oxalocrotonate tautomerase: LC20_00153.
- Acetaldehyde => Acetyl-CoA. Acetaldehyde + CoA + NAD+ <=> Acetyl-CoA + NADH + H+ (R00228, EC 1.2.1.10). Catalysed by acetaldehyde dehydrogenase / alcohol dehydrogenase: LC20_02542.
- 2-Hydroxy-5-methyl-cis,cis-muconate <=> 2-Oxo-5-methyl-cis-muconate (R05389, EC 5.3.2.6). Catalysed by 4-oxalocrotonate tautomerase: LC20_00153.
- Phenol => 4-Hydroxybenzoate. 4-Hydroxybenzoate <=> Phenol + CO2 (R01238, EC 4.1.1.61). Catalysed by flavin prenyltransferase: LC20_03724.
- 1-Hydroxymethylnaphthalene => 1-Naphthaldehyde. 1-Hydroxymethylnaphthalene + NAD+ <=> 1-Naphthaldehyde + NADH + H+ (R06917, EC 1.1.1.1). Catalysed by S-(hydroxymethyl)glutathione dehydrogenase / alcohol dehydrogenase: LC20_07335; acetaldehyde dehydrogenase / alcohol dehydrogenase: LC20_02542.
- (2-Naphthyl)methanol => 2-Naphthaldehyde. (2-Naphthyl)methanol + NAD+ <=> 2-Naphthaldehyde + NADH + H+ (R06927, EC 1.1.1.1). Catalysed by S-(hydroxymethyl)glutathione dehydrogenase / alcohol dehydrogenase: LC20_07335; acetaldehyde dehydrogenase / alcohol dehydrogenase: LC20_02542.
